Path2Models BMID000000142283: Pyrimidine metabolism
Organism: Microcoleus sp. PCC 7113
38 reactions and 41 genes.
The model assigns no subsystems; reactions are grouped by the KEGG pathway of their KEGG reaction, so a group may be only a fragment of its pathway. Arrows are two-way because the pipeline did not curate directions.

reaction | equation | compartment | EC | gene rule | PMID
MNXR56029_i: ATP:UMP phosphotransferase | UDP + ADP <-> ATP + UMP(2-) | intracellular | 2.7.4.14, 2.7.4.22, 2.7.4.25, 2.7.4.4 | Mic7113_4682 or Mic7113_0469 | -
MNXR56037_i: UMP:diphosphate phospho-alpha-D-ribosyltransferase | uracil + 5-phosphoribosyl diphosphate <-> diphosphate(3-) + UMP(2-) | intracellular | 2.4.2.9 | Mic7113_1437 or Mic7113_2496 or Mic7113_5496 | -
MNXR55810_i: Orotidine-5'-phosphate:diphosphate phospho-alpha-D-ribosyl-transferase | orotate + 5-phosphoribosyl diphosphate <-> diphosphate(3-) + orotidine 5'-phosphate(3-) | intracellular | 2.4.2.10 | Mic7113_0185 or Mic7113_0982 | -
MNXR3967_i: orotidine-5'-phosphate carboxy-lyase (UMP-forming) | H(+) + orotidine 5'-phosphate(3-) <-> CO(2) + UMP(2-) | intracellular | 4.1.1.23 | Mic7113_0982 or Mic7113_2325 | -
MNXR3875_i: Uridine 5'-monophosphate phosphohydrolase | H2O + UMP(2-) <-> uridine + phosphate | intracellular | 3.1.3.1, 3.1.3.2, 3.1.3.25, 3.1.3.31, 3.1.3.5, 3.1.4.16 | Mic7113_2870 or Mic7113_4213 | -
MNXR4548_i: Uridine:phosphate alpha-D-ribosyltransferase | uridine + phosphate <-> uracil + alpha-D-ribose 1-phosphate(2-) | intracellular | 2.4.2.2, 2.4.2.3 | Mic7113_4847 | -
MNXR3903_i: Uridine triphosphate pyrophosphohydrolase | H(+) + diphosphate(3-) + UMP(2-) <-> UTP (3-) + H2O | intracellular | 3.1.3.31, 3.1.4.1, 3.6.1.19, 3.6.1.23, 3.6.1.8, 3.6.1.9 | Mic7113_0089 or Mic7113_2914 | -
MNXR59158_i: UTP:RNA uridylyltransferase | diphosphate(3-) + A 3'-phosphopolynucleotide <-> UTP (3-) + A 3'-phosphopolynucleotide | intracellular | 2.7.7.48, 2.7.7.52, 2.7.7.6 | Mic7113_0552 or Mic7113_5557 or Mic7113_5558 or Mic7113_5559 or Mic7113_6343 | -
MNXR59153_i: polyribonucleotide:phosphate uridylyltransferase | UDP + A 3'-phosphopolynucleotide <-> A 3'-phosphopolynucleotide + phosphate | intracellular | 2.7.7.8 | Mic7113_0900 | -
MNXR59157_i: CTP:RNA cytidylyltransferase (DNA-directed) | A 3'-phosphopolynucleotide + CTP(3-) <-> diphosphate(3-) + A 3'-phosphopolynucleotide | intracellular | 2.7.7.48, 2.7.7.6 | Mic7113_0552 or Mic7113_5557 or Mic7113_5558 or Mic7113_5559 or Mic7113_6343 | -
MNXR59155_i: polyribonucleotide:phosphate cytidylyltransferase | CDP + A 3'-phosphopolynucleotide <-> A 3'-phosphopolynucleotide + phosphate | intracellular | 2.7.7.8 | Mic7113_0900 | -
MNXR14584_i: Deoxycytidine triphosphate:DNA deoxynucleotidyltransferase (DNA-directed) | diphosphate(3-) + DNA <-> dCTP(3-) + DNA | intracellular | 2.7.7.7 | Mic7113_0003 or Mic7113_0614 or Mic7113_1074 or Mic7113_1912 or Mic7113_3218 or Mic7113_5394 or Mic7113_5457 or Mic7113_6438 | -
MNXR55764_i: ATP:dCDP phosphotransferase | H(+) + ATP + dCDP <-> dCTP(3-) + ADP | intracellular | 2.7.4.6 | Mic7113_1986 | -
MNXR14585_i: deoxythymidine triphosphate:DNA deoxynucleotidyltransferase (DNA-directed) | diphosphate(3-) + DNA <-> dTTP(3-) + DNA | intracellular | 2.7.7.7 | Mic7113_0003 or Mic7113_0614 or Mic7113_1074 or Mic7113_1912 or Mic7113_3218 or Mic7113_5394 or Mic7113_5457 or Mic7113_6438 | -
MNXR55761_i: ATP:dTDP phosphotransferase | H(+) + dTDP + ATP <-> dTTP(3-) + ADP | intracellular | 2.7.4.6 | Mic7113_1986 | -
MNXR1816_i: dUTP nucleotidohydrolase | H2O + dUTP(3-) <-> H(+) + diphosphate(3-) + dUMP | intracellular | 3.6.1.19, 3.6.1.23 | Mic7113_0089 or Mic7113_2914 | -
MNXR16754_i: 5,10-methylenetetrahydrofolate,NADPH:dUMP C-methyltransferase | H(+) + (6R)-5,10-methylenetetrahydrofolate + dUMP + NADPH <-> dTMP + NADP(+) + (6S)-5,6,7,8-tetrahydrofolate | intracellular | 2.1.1.148 | Mic7113_4632 | -
MNXR55303_i: ATP:dTMP phosphotransferase | dTDP + ADP <-> dTMP + ATP | intracellular | 2.7.4.12, 2.7.4.9 | Mic7113_5456 | -
MNXR3878_i: Thymidylate 5'-phosphohydrolase | H2O + dTMP <-> thymidine + phosphate | intracellular | 3.1.3.35, 3.1.3.5 | Mic7113_2870 or Mic7113_4213 | -
MNXR5117_i: NADPH:oxidized-thioredoxin oxidoreductase | H(+) + thioredoxin disulfide + NADPH <-> thioredoxin + NADP(+) | intracellular | 1.6.4.5, 1.8.1.9 | Mic7113_5042 | -
MNXR1461_i: dCMP aminohydrolase | H(+) + H2O + dCMP(2-) <-> NH4(+) + dUMP | intracellular | 3.5.4.12, 3.5.4.14 | Mic7113_4630 | -
MNXR56041_i: ATP:dUMP phosphotransferase | dUDP + ADP <-> dUMP + ATP | intracellular | 2.7.4.14, 2.7.4.22, 2.7.4.25, 2.7.4.4, 2.7.4.9, 2.7.4.- | Mic7113_5456 | -
MNXR1317_i: UTP:ammonia ligase (ADP-forming) | 2 H(+) + CTP(3-) + ADP + phosphate <-> UTP (3-) + NH4(+) + ATP | intracellular | 6.3.4.2 | Mic7113_5051 | -
MNXR55759_i: ATP:UDP phosphotransferase | H(+) + UDP + ATP <-> UTP (3-) + ADP | intracellular | 2.7.4.6 | Mic7113_1986 | -
MNXR32700_i: UTP:L-glutamine amido-ligase (ADP-forming) | 2 H(+) + CTP(3-) + ADP + L-glutamate + phosphate <-> UTP (3-) + H2O + ATP + L-glutamine zwitterion | intracellular | 6.3.4.2 | Mic7113_5051 | -
MNXR33037_i: hydrogen-carbonate:L-glutamine amido-ligase (ADP-forming, carbamate-phosphorylating) | H2O + 2 ATP + L-glutamine zwitterion + bicarbonate <-> 2 H(+) + carbamoyl phosphate(2-) + 2 ADP + L-glutamate + phosphate | intracellular | 6.3.5.5 | Mic7113_0596 or Mic7113_3974 | -
MNXR856_i: carbamoyl-phosphate:L-aspartate carbamoyltransferase | H(+) + N-carbamoyl-L-aspartate(2-) + phosphate <-> carbamoyl phosphate(2-) + L-aspartate(1-) | intracellular | 2.1.3.2 | Mic7113_5512 | -
MNXR9364_i: (S)-dihydroorotate:fumarate oxidoreductase | orotate + succinate(2-) <-> (S)-dihydroorotate + fumarate(2-) | intracellular | 1.3.98.1 | Mic7113_2833 or Mic7113_3075 | -
MNXR1576_i: (S)-dihydroorotate amidohydrolase | H2O + (S)-dihydroorotate <-> H(+) + N-carbamoyl-L-aspartate(2-) | intracellular | 3.5.2.3 | Mic7113_5508 or Mic7113_5511 or Mic7113_5904 | -
MNXR59294_i: (S)-dihydroorotate:quinone oxidoreductase | orotate + a quinol <-> a quinone + (S)-dihydroorotate | intracellular | 1.3.5.2 | Mic7113_2833 or Mic7113_3075 | -
MNXR5700_i: (S)-dihydroorotate:NAD+ oxidoreductase | H(+) + NADH(2-) + orotate <-> (S)-dihydroorotate + NAD(+) | intracellular | 1.3.1.14, 1.3.3.2, 1.3.99.11 | Mic7113_2833 or Mic7113_3075 | -
MNXR55760_i: ATP:CDP phosphotransferase | H(+) + CDP + ATP <-> CTP(3-) + ADP | intracellular | 2.7.4.3, 2.7.4.6 | Mic7113_1986 | -
MNXR55182_i: ATP:CMP phosphotransferase | CDP + ADP <-> ATP + CMP | intracellular | 2.7.4.14, 2.7.4.25, 2.7.4.3 | Mic7113_0469 | -
MNXR3877_i: Cytidine-5'-monophosphate phosphohydrolase | H2O + CMP <-> cytidine + phosphate | intracellular | 3.1.3.1, 3.1.3.2, 3.1.3.5 | Mic7113_2870 or Mic7113_4213 | -
MNXR55188_i: ATP:dCMP phosphotransferase | dCDP + ADP <-> dCMP(2-) + ATP | intracellular | 2.7.4.14, 2.7.4.25, 2.7.4.- | Mic7113_0469 | -
MNXR3876_i: 2'-Deoxycytidine 5'-monophosphate phosphohydrolase | H2O + dCMP(2-) <-> 2'-deoxycytidine + phosphate | intracellular | 3.1.3.-, 3.1.3.5 | Mic7113_2870 or Mic7113_4213 | -
MNXR55753_i: dCDP nucleotidohydrolase | H2O + dCDP <-> H(+) + dCMP(2-) + phosphate | intracellular | 3.6.1.12, 3.6.1.15, 3.6.1.19, 3.6.1.6, 3.6.1.9 | Mic7113_0469 | -
MNXR55763_i: ATP:dUDP phosphotransferase | H(+) + ATP + dUDP <-> dUTP(3-) + ADP | intracellular | 2.7.4.6 | Mic7113_1986 | -